iECO103_1326 (pascalaldo/bigg_models_data): Alternate Carbon Metabolism
Organism: an organism or community that the file does not name
199 reactions and 175 genes.

1. 3-hydroxycinnamate hydroxylase, EC 1.14.13.127
   Nicotinamide adenine dinucleotide - reduced + 3-hydroxycinnamic acid + O2 + H+ → Nicotinamide adenine dinucleotide + 2,3-dihydroxicinnamic acid + H2O  (cytosol)
   Genes: ECO103_0329

2. 2,3-dihydroxycinnamate 1,2-dioxygenase, EC 1.13.11.16
   O2 + 2,3-dihydroxicinnamic acid → H+ + 2-hydroxy-6-ketononatrienedioate  (cytosol)
   Genes: ECO103_0330

3. 2-hydroxy-6-ketononotrienedioate hydrolase, EC 3.7.1.14
   H2O + 2-hydroxy-6-ketononatrienedioate → H+ + Fumarate + 2-Oxopent-4-enoate  (cytosol)
   Genes: ECO103_0331

4. 2-oxopent-4-enoate hydratase, EC 4.2.1.80
   2-Oxopent-4-enoate + H2O → 4-Hydroxy-2-oxopentanoate  (cytosol)
   Genes: ECO103_0332

5. 4-hydroxy-2-oxopentanoate aldolase, EC 4.1.2, 4.1.2.n4, 4.1.3.39
   4-Hydroxy-2-oxopentanoate → Pyruvate + Acetaldehyde  (cytosol)
   Genes: ECO103_0334

6. aldehyde dehydrogenase (acetaldehyde, NAD), EC 1.2.1.3, 1.2.1.5
   Nicotinamide adenine dinucleotide + Acetaldehyde + H2O → Nicotinamide adenine dinucleotide - reduced + 2 H+ + Acetate  (cytosol)
   Genes: ECO103_1464

7. aldehyde dehydrogenase (acetaldehyde, NADP), EC 1.2.1.-, 1.2.1.4, 1.2.1.5
   Acetaldehyde + H2O + Nicotinamide adenine dinucleotide phosphate → 2 H+ + Acetate + Nicotinamide adenine dinucleotide phosphate - reduced  (cytosol)
   Genes: ECO103_4646

8. 2-dehydro-3-deoxy-6-phosphogalactonate aldolase, EC 4.1.2.21, 4.1.2.55
   2-Dehydro-3-deoxy-D-galactonate 6-phosphate ⇌ Pyruvate + Glyceraldehyde 3-phosphate  (cytosol)
   Genes: ECO103_4465

9. Tagatose-bisphosphate aldolase, EC 4.1.2.40
   D-Tagatose 1,6-biphosphate ⇌ Glyceraldehyde 3-phosphate + Dihydroxyacetone phosphate  (cytosol)
   Genes: ECO103_3877 and ECO103_3884

10. L-fuculose 1-phosphate aldolase, EC 4.1.2.17
   L-Fuculose 1-phosphate ⇌ L-Lactaldehyde + Dihydroxyacetone phosphate  (cytosol)
   Genes: ECO103_3276 or ECO103_3343

11. glycerol-3-phosphate dehydrogenase (NADP), EC 1.1.1.94
   Glycerol 3-phosphate + Nicotinamide adenine dinucleotide phosphate ⇌ Dihydroxyacetone phosphate + H+ + Nicotinamide adenine dinucleotide phosphate - reduced  (cytosol)
   Genes: ECO103_4571

12. Rhamnulose-1-phosphate aldolase, EC 4.1.2.19
   L-Rhamnulose 1-phosphate ⇌ L-Lactaldehyde + Dihydroxyacetone phosphate  (cytosol)
   Genes: ECO103_4625

13. lactaldehyde dehydrogenase, EC 1.2.1.22
   Nicotinamide adenine dinucleotide + L-Lactaldehyde + H2O → Nicotinamide adenine dinucleotide - reduced + 2 H+ + L-Lactate  (cytosol)
   Genes: ECO103_1547

14. lacaldehyde reductase (S-propane-1,2-diol forming), EC 1.1.1.77
   Nicotinamide adenine dinucleotide - reduced + H+ + L-Lactaldehyde ⇌ Nicotinamide adenine dinucleotide + (S)-Propane-1,2-diol  (cytosol)
   Genes: ECO103_3342

15. methylisocitrate lyase, EC 4.1.3.30
   methylisocitrate ⇌ Succinate + Pyruvate  (cytosol)
   Genes: ECO103_0314

16. Propanoyl-CoA: succinate CoA-transferase, EC 2.8.3.1
   Propanoyl-CoA + Succinate → Propionate (n-C3:0) + Succinyl-CoA  (cytosol)
   Genes: scpC

17. acetate-CoA ligase (ADP-forming), EC 6.2.1.13
   Propionate (n-C3:0) + ATP + Coenzyme A → Propanoyl-CoA + Phosphate + ADP  (cytosol)
   Genes: ECO103_4820

18. 2-methylcitrate synthase, EC 2.3.3.5
   Propanoyl-CoA + Oxaloacetate + H2O → H+ + Coenzyme A + 2-Methylcitrate  (cytosol)
   Genes: ECO103_0315

19. 2-methylcitrate dehydratase, EC 4.2.1.79
   2-Methylcitrate → cis-2-Methylaconitate + H2O  (cytosol)
   Genes: ECO103_0316

20. 2-methylisocitrate dehydratase, EC 4.2.1.99
   cis-2-Methylaconitate + H2O ⇌ methylisocitrate  (cytosol)
   Genes: ECO103_0118

21. Phosphate acetyltransferase, EC 2.3.1.222, 2.3.1.8
   Propanoyl-CoA + Phosphate → Propanoyl phosphate + Coenzyme A  (cytosol)
   Genes: ECO103_2761

22. Propionate kinase, EC 2.7.2.15
   Propanoyl phosphate + ADP ⇌ ATP + Propionate (n-C3:0)  (cytosol)
   Genes: ECO103_3862

23. Methylmalonyl-CoA mutase
   Succinyl-CoA → (S)-Methylmalonyl-CoA  (cytosol)
   Genes: ECO103_3491

24. Methylmalonyl-CoA decarboxylase, EC 4.1.1.41, 4.1.1.9
   (S)-Methylmalonyl-CoA + H+ → Propanoyl-CoA + CO2  (cytosol)
   Genes: ECO103_3493

25. Methylmalonyl CoA mutase, EC 5.4.99.2
   Succinyl-CoA → R Methylmalonyl CoA  (cytosol)
   Genes: ECO103_3491

26. 3-(3-hydroxy-phenyl)propionate hydroxylase, EC 1.14.13.127
   Nicotinamide adenine dinucleotide - reduced + O2 + H+ + 3-(3-hydroxy-phenyl)propionate → 3-(2,3-Dihydroxyphenyl)propanoate + Nicotinamide adenine dinucleotide + H2O  (cytosol)
   Genes: ECO103_0329

27. 2,3-dihydroxypheylpropionate 1,2-dioxygenase, EC 1.13.11.16
   O2 + 3-(2,3-Dihydroxyphenyl)propanoate → H+ + 2-Hydroxy-6-oxonona-2,4-diene-1,9-dioate  (cytosol)
   Genes: ECO103_0330

28. 2-hydroxy-6-ketonona-2,4-dienedioic acid hydrolase, EC 3.7.1.14
   H2O + 2-Hydroxy-6-oxonona-2,4-diene-1,9-dioate → H+ + Succinate + 2-Oxopent-4-enoate  (cytosol)
   Genes: ECO103_0331

29. arabinose-5-phosphate isomerase, EC 5.3.1.13
   D-Ribulose 5-phosphate ⇌ D-Arabinose 5-phosphate  (cytosol)
   Genes: ECO103_3944 or ECO103_3243

30. alpha-amylase
   1,4-alpha-D-glucan → Maltohexaose  (cytosol)
   Genes: ECO103_2183

31. Amylomaltase (maltohexaose), EC 2.4.1.25
   Maltose + Maltohexaose → D-Glucose + Maltoheptaose  (cytosol)
   Genes: ECO103_4134

32. D-glucose O-acetyltransferase, EC 2.3.1.79
   D-Glucose + Acetyl-CoA ⇌ 6-Acetyl-D-glucose + Coenzyme A  (cytosol)
   Genes: ECO103_0435

33. xylose isomerase, EC 5.3.1.5
   D-Glucose ⇌ D-Fructose  (cytosol)
   Genes: ECO103_4669

34. hexokinase (D-fructose:ATP), EC 2.7.1.1, 2.7.1.4
   ATP + D-Fructose → H+ + D-Fructose 6-phosphate + ADP  (cytosol)
   Genes: ECO103_0369

35. Allulose 6-phosphate epimerase, EC 5.1.3, 5.1.3.-
   Allulose 6-phosphate ⇌ D-Fructose 6-phosphate  (cytosol)
   Genes: ECO103_4837

36. D-fructose 6-phosphate phosphatase
   D-Fructose 6-phosphate + H2O → Phosphate + D-Fructose  (cytosol)
   Genes: ECO103_0866

37. mannitol-1-phosphate 5-dehydrogenase, EC 1.1.1.17
   D-Mannitol 1-phosphate + Nicotinamide adenine dinucleotide ⇌ Nicotinamide adenine dinucleotide - reduced + H+ + D-Fructose 6-phosphate  (cytosol)
   Genes: ECO103_4582

38. mannose-6-phosphate isomerase, EC 5.3.1.8
   D-Mannose 6-phosphate ⇌ D-Fructose 6-phosphate  (cytosol)
   Genes: ECO103_1753

39. sorbitol-6-phosphate dehydrogenase, EC 1.1.1.140
   D-Sorbitol 6-phosphate + Nicotinamide adenine dinucleotide ⇌ Nicotinamide adenine dinucleotide - reduced + H+ + D-Fructose 6-phosphate  (cytosol)
   Genes: ECO103_3240

40. Maltodextrin glucosidase (maltoheptaose), EC 3.2.1.20
   Maltoheptaose + H2O → D-Glucose + Maltohexaose  (cytosol)
   Genes: ECO103_0377

41. Maltodextrin glucosidase (maltohexaose), EC 3.2.1.20
   H2O + Maltohexaose → D-Glucose + Maltopentaose  (cytosol)
   Genes: ECO103_0377

42. Amylomaltase (maltopentaose), EC 2.4.1.25
   Maltose + Maltopentaose → Maltohexaose + D-Glucose  (cytosol)
   Genes: ECO103_4134

43. Maltodextrin phosphorylase (maltohexaose), EC 2.4.1.1
   Phosphate + Maltohexaose ⇌ D-Glucose 1-phosphate + Maltopentaose  (cytosol)
   Genes: ECO103_4135

44. Maltodextrin phosphorylase (maltopentaose), EC 2.4.1.1
   Phosphate + Maltopentaose ⇌ Maltotetraose + D-Glucose 1-phosphate  (cytosol)
   Genes: ECO103_4135

45. Maltodextrin phosphorylase (maltoheptaose), EC 2.4.1.1
   Phosphate + Maltoheptaose ⇌ D-Glucose 1-phosphate + Maltohexaose  (cytosol)
   Genes: ECO103_4135

46. phosphoglucomutase, EC 5.4.2.2, 5.4.2.5, 5.4.2.8
   D-Glucose 1-phosphate ⇌ D-Glucose 6-phosphate  (cytosol)
   Genes: ECO103_3230 or ECO103_0685

47. Fructoselysine phosphate deglycase
   H2O + fructoselysine Phosphate ⇌ L-Lysine + D-Glucose 6-phosphate  (cytosol)
   Genes: ECO103_4090

48. alpha,alpha-trehalose-phosphate synthase (UDP-forming), EC 2.4.1.15
   UDPglucose + D-Glucose 6-phosphate → H+ + alpha,alpha'-Trehalose 6-phosphate + UDP  (cytosol)
   Genes: ECO103_2156

49. trehalose-6-phosphate hydrolase, EC 3.2.1.122, 3.2.1.93
   H2O + alpha,alpha'-Trehalose 6-phosphate → D-Glucose + D-Glucose 6-phosphate  (cytosol)
   Genes: ECO103_5035

50. trehalose-phosphatase, EC 3.1.3.12
   H2O + alpha,alpha'-Trehalose 6-phosphate → Phosphate + Trehalose  (cytosol)
   Genes: ECO103_2157

51. alpha,alpha-trehalase, EC 3.2.1.28
   Trehalose + H2O → 2 D-Glucose  (cytosol)
   Genes: ECO103_4247

52. UDPglucose--hexose-1-phosphate uridylyltransferase, EC 2.7.7.12
   UDPglucose + alpha-D-Galactose 1-phosphate ⇌ D-Glucose 1-phosphate + UDPgalactose  (cytosol)
   Genes: ECO103_0746

53. UDPglucose 4-epimerase, EC 5.1.3.2
   UDPglucose ⇌ UDPgalactose  (cytosol)
   Genes: ECO103_0747

54. Amylomaltase (maltotetraose), EC 2.4.1.25
   Maltose + Maltotetraose → D-Glucose + Maltopentaose  (cytosol)
   Genes: ECO103_4134

55. Maltodextrin glucosidase (maltopentaose), EC 3.2.1.20, 3.2.1.74
   H2O + Maltopentaose → D-Glucose + Maltotetraose  (cytosol)
   Genes: ECO103_0377

56. Maltodextrin glucosidase (maltotetraose)
   Maltotetraose + H2O → D-Glucose + Maltotriose  (cytosol)
   Genes: ECO103_0377

57. Amylomaltase (maltotriose), EC 2.4.1.25
   Maltotriose + Maltose → Maltotetraose + D-Glucose  (cytosol)
   Genes: ECO103_4134

58. Maltodextrin glucosidase (maltotriose), EC 3.2.1.20
   H2O + Maltotriose → Maltose + D-Glucose  (cytosol)
   Genes: ECO103_0377

59. maltose O-acetyltransferase, EC 2.3.1.79
   Maltose + Acetyl-CoA ⇌ Acetyl-maltose + Coenzyme A  (cytosol)
   Genes: ECO103_0435

60. alpha-amylase (periplasm)
   1,4-alpha-D-glucan → Maltohexaose  (periplasm)
   Genes: ECO103_4663

61. Arbutin 6-phosphate glucohydrolase, EC 3.2.1.86
   H2O + Arbutin 6-phosphate → D-Glucose 6-phosphate + Hydroquinone  (cytosol)
   Genes: ECO103_3477

62. N-acetylmuramate 6-phosphate hydrolase, EC 4.2.1.126
   N-acetylmuramate 6-phosphate + H2O → N-Acetyl-D-glucosamine 6-phosphate + D-Lactate  (cytosol)
   Genes: ECO103_2946

63. N-acetylglucosamine-6-phosphate deacetylase, EC 3.5.1.25
   N-Acetyl-D-glucosamine 6-phosphate + H2O → Acetate + D-Glucosamine 6-phosphate  (cytosol)
   Genes: ECO103_0673

64. glucosamine-6-phosphate deaminase, EC 3.5.99.6
   H2O + D-Glucosamine 6-phosphate → Ammonium + D-Fructose 6-phosphate  (cytosol)
   Genes: ECO103_0674

65. N-acetylmannosamine 6-phosphate epimerase, EC 5.1.3.9
   N-Acetyl-D-mannosamine 6-phosphate ⇌ N-Acetyl-D-glucosamine 6-phosphate  (cytosol)
   Genes: ECO103_3964

66. N-Acetylneuraminate lyase, EC 4.1.3.3
   N-Acetylneuraminate → Pyruvate + N-Acetyl-D-mannosamine  (cytosol)
   Genes: ECO103_3966

67. N-acetyl-D-mannosamine kinase, EC 2.7.1.60
   ATP + N-Acetyl-D-mannosamine → H+ + N-Acetyl-D-mannosamine 6-phosphate + ADP  (cytosol)
   Genes: ECO103_3963

68. adenosine hydrolase, EC 3.2.2.1, 3.2.2.7, 3.2.2.8
   H2O + Adenosine → D-Ribose + Adenine  (cytosol)
   Genes: ECO103_0031

69. ribokinase, EC 2.7.1.15
   D-Ribose + ATP → alpha-D-Ribose 5-phosphate + ADP + H+  (cytosol)
   Genes: ECO103_4405

70. phosphopentomutase, EC 5.4.2, 5.4.2.2, 5.4.2.7
   alpha-D-Ribose 1-phosphate ⇌ alpha-D-Ribose 5-phosphate  (cytosol)
   Genes: ECO103_4098 or ECO103_5244

71. ribose 5-phosphate phosphatase
   alpha-D-Ribose 5-phosphate + H2O → Phosphate + D-Ribose  (cytosol)
   Genes: ECO103_0866

72. alcohol dehydrogenase (glycerol), EC 1.1.1.21, 1.1.1.72
   Nicotinamide adenine dinucleotide - reduced + H+ + D-Glyceraldehyde ⇌ Glycerol + Nicotinamide adenine dinucleotide  (cytosol)
   Genes: ECO103_0338

73. Glycerol dehydrogenase, EC 1.1.1.6
   Glycerol + Nicotinamide adenine dinucleotide → Nicotinamide adenine dinucleotide - reduced + H+ + Dihydroxyacetone  (cytosol)
   Genes: ECO103_4702

74. Dihydroxyacetone phosphotransferase, EC 2.7.1.121
   Dihydroxyacetone + Phosphoenolpyruvate → Dihydroxyacetone phosphate + Pyruvate  (cytosol)
   Genes: ECO103_1302 and ECO103_1301 and ECO103_1300 and ECO103_2934 and ECO103_2935

75. glycerol kinase, EC 2.7.1.30
   Glycerol + ATP → H+ + ADP + Glycerol 3-phosphate  (cytosol)
   Genes: ECO103_4602

76. glycerol-3-phosphatase, EC 3.1.3.2, 3.1.3.21
   Glycerol 3-phosphate + H2O → Glycerol + Phosphate  (cytosol)
   Genes: ECO103_0866

77. aldehyde dehydrogenase (phenylacetaldehyde, NAD), EC 1.2.1.39, 1.2.1.5
   Nicotinamide adenine dinucleotide + Phenylacetaldehyde + H2O ⇌ Nicotinamide adenine dinucleotide - reduced + Phenylacetic acid + 2 H+  (cytosol)
   Genes: ECO103_1522

78. phenylacetate-CoA ligase, EC 6.2.1.30
   ATP + Phenylacetic acid + Coenzyme A → AMP + Phenylacetyl-CoA + Diphosphate  (cytosol)
   Genes: ECO103_1535

79. ring 1,2-phenylacetyl-CoA epoxidase (NADPH)
   O2 + Phenylacetyl-CoA + H+ + Nicotinamide adenine dinucleotide phosphate - reduced → Ring 1,2-epoxyphenylacetyl-CoA + H2O + Nicotinamide adenine dinucleotide phosphate  (cytosol)
   Genes: ECO103_1525 and ECO103_1526 and ECO103_1527 and ECO103_1528 and ECO103_1529

80. ring 1,2-epoxyphenylacetyl-CoA isomerase (oxepin-CoA forming)
   Ring 1,2-epoxyphenylacetyl-CoA ⇌ 2-oxepin-2(3H)-ylideneacetyl-CoA  (cytosol)
   Genes: ECO103_1531

81. oxepin-CoA hydrolase/ 3-oxo-5,6-dehydrosuberyl-CoA semialdehyde dehydrogenase (NADP+)
   2-oxepin-2(3H)-ylideneacetyl-CoA + 2 H2O + Nicotinamide adenine dinucleotide phosphate → 2 H+ + 3-oxo-5,6-dehydrosuberyl-CoA + Nicotinamide adenine dinucleotide phosphate - reduced  (cytosol)
   Genes: ECO103_1524

82. 3-oxo-5,6-dehydrosuberyl-CoA thiolase, EC 2.3.1.223
   3-oxo-5,6-dehydrosuberyl-CoA + Coenzyme A → Acetyl-CoA + 2,3-dehydroadipyl-CoA  (cytosol)
   Genes: ECO103_1531 and ECO103_1534

83. 2,3-dehydroadipyl-CoA hydratase, EC 4.2.1.17
   2,3-dehydroadipyl-CoA + H2O ⇌ (3S)-3-Hydroxyadipyl-CoA  (cytosol)
   Genes: ECO103_1530

84. 3-hydroxyadipyl-CoA dehydrogenase (NAD+), EC 1.1.1.157, 1.1.1.35
   Nicotinamide adenine dinucleotide + (3S)-3-Hydroxyadipyl-CoA ⇌ 3-Oxoadipyl-CoA + Nicotinamide adenine dinucleotide - reduced + H+  (cytosol)
   Genes: ECO103_1532

85. 3-oxoadipyl-CoA thiolase, EC 2.3.1.16, 2.3.1.174
   3-Oxoadipyl-CoA + Coenzyme A → Acetyl-CoA + Succinyl-CoA  (cytosol)
   Genes: ECO103_1534

86. aldehyde dehydrogenase (propanal, NADP)
   Propanal + H2O + Nicotinamide adenine dinucleotide phosphate → Propionate (n-C3:0) + 2 H+ + Nicotinamide adenine dinucleotide phosphate - reduced  (cytosol)
   Genes: ECO103_4646

87. aldehyde dehydrogenase (butanal, NAD)
   Butanal + Nicotinamide adenine dinucleotide + H2O → Nicotinamide adenine dinucleotide - reduced + 2 H+ + Butyrate (n-C4:0)  (cytosol)

88. Allose kinase, EC 2.7.1.55
   ATP + D-Allose → D-Allose 6-phosphate + ADP + H+  (cytosol)
   Genes: ECO103_4836

89. Allose 6-phosphate isomerase, EC 5.3.1.6
   D-Allose 6-phosphate ⇌ Allulose 6-phosphate  (cytosol)
   Genes: ECO103_4843

90. allantoate amidohydrolase, EC 3.5.3.9
   Allantoate + 2 H+ + 2 H2O → (-)-Ureidoglycolate + CO2 + 2 Ammonium  (cytosol)
   Genes: ECO103_0488

91. ureidoglycolate dehydrogenase, EC 1.1.1.154, 1.1.1.350
   Nicotinamide adenine dinucleotide + (-)-Ureidoglycolate → Nicotinamide adenine dinucleotide - reduced + H+ + Oxalureate  (cytosol)
   Genes: ECO103_0489

92. altronate hydrolase, EC 4.2.1.7
   D-Altronate → H2O + 2-Dehydro-3-deoxy-D-gluconate  (cytosol)
   Genes: ECO103_3836

93. 2-dehydro-3-deoxygluconokinase, EC 2.7.1.178, 2.7.1.45
   ATP + 2-Dehydro-3-deoxy-D-gluconate → H+ + ADP + 2-Dehydro-3-deoxy-D-gluconate 6-phosphate  (cytosol)
   Genes: ECO103_4254

94. L-arabinose isomerase, EC 5.3.1.4, 5.3.1.5
   L-Arabinose ⇌ L-Ribulose  (cytosol)
   Genes: ECO103_0063

95. L-ribulokinase (L-ribulose), EC 2.7.1.16
   L-Ribulose + ATP → ADP + L-Ribulose 5-phosphate + H+  (cytosol)
   Genes: ECO103_0064

96. L-ribulose-phosphate 4-epimerase, EC 5.1.3.4
   L-Ribulose 5-phosphate ⇌ D-Xylulose 5-phosphate  (cytosol)
   Genes: ECO103_4991 or ECO103_4651 or ECO103_0062

97. L-ascorbate 6-phosphate lactonase, EC 3.1.1, 3.1.1.-
   L-ascorbate-6-phosphate + H2O → H+ + 3-keto-L-gulonate-6-phosphate  (cytosol)
   Genes: ECO103_4985

98. 3-keto-L-gulonate 6-phosphate decarboxylase, EC 4.1.1.85
   H+ + 3-keto-L-gulonate-6-phosphate → L-Xylulose 5-phosphate + CO2  (cytosol)
   Genes: ECO103_4989 or ECO103_4653

99. L-xylulose 5-phosphate 3-epimerase, EC 5.-.-.-, 5.1.3.22
   L-Xylulose 5-phosphate → L-Ribulose 5-phosphate  (cytosol)
   Genes: ECO103_4990

100. Cinnamate dioxygenase, EC 1.14.12.19
   Nicotinamide adenine dinucleotide - reduced + O2 + H+ + trans-Cinnamate → Nicotinamide adenine dinucleotide + cis-3-(3-carboxyethenyl)-3,5-cyclohexadiene-1,2-diol  (cytosol)
   Genes: ECO103_3055 and hcaF and ECO103_3060 and ECO103_3062

101. 2,3-dihydroxycinnamate dehydrogenase, EC 1.3.1.87
   Nicotinamide adenine dinucleotide + cis-3-(3-carboxyethenyl)-3,5-cyclohexadiene-1,2-diol → Nicotinamide adenine dinucleotide - reduced + H+ + 2,3-dihydroxicinnamic acid  (cytosol)
   Genes: ECO103_3061

102. Cytidine hydrolase, EC 3.2.2.3, 3.2.2.8
   Cytidine + H2O → D-Ribose + Cytosine  (cytosol)
   Genes: ECO103_2637 or ECO103_0658 or ECO103_0031

103. 2,3-diaminopropionate amonnia lyase, EC 4.3.1.15
   2,3-diaminopropionate + H2O → Pyruvate + 2 Ammonium  (cytosol)
   Genes: ECO103_3446

104. diacetylchitobiose-6-phosphate hydrolase
   diacetylchitobiose-6-phosphate + H2O → N-Acetyl-D-glucosamine 6-phosphate + N-Acetyl-D-glucosamine  (cytosol)
   Genes: ECO103_1927

105. dihydropteridine reductase, EC 1.5.1.34
   3 H+ + 6,7-Dihydropteridine + Nicotinamide adenine dinucleotide phosphate - reduced ⇌ 5,6,7,8-tetrahydropteridine + Nicotinamide adenine dinucleotide phosphate  (cytosol)
   Genes: ECO103_0583 Closed in the default model.

106. dihydropteridine reductase (NADH), EC 1.5.1.34
   Nicotinamide adenine dinucleotide - reduced + 3 H+ + 6,7-Dihydropteridine ⇌ Nicotinamide adenine dinucleotide + 5,6,7,8-tetrahydropteridine  (cytosol)
   Genes: ECO103_0583 Closed in the default model.

107. 2,5-diketo-D-gluconate reductase
   H+ + 2,5-diketo-D-gluconate + Nicotinamide adenine dinucleotide phosphate - reduced → Nicotinamide adenine dinucleotide phosphate + 2-Dehydro-L-gulonate  (cytosol)
   Genes: ECO103_0201 or ECO103_3694

108. 2-Dehydro-L-gulonate reductase to gluconate (NADH)
   Nicotinamide adenine dinucleotide - reduced + H+ + 2-Dehydro-L-gulonate → D-Gluconate + Nicotinamide adenine dinucleotide  (cytosol)
   Genes: ECO103_4681

109. gluconokinase, EC 2.7.1.12
   D-Gluconate + ATP → H+ + 6-Phospho-D-gluconate + ADP  (cytosol)
   Genes: ECO103_4159

110. 2-Dehydro-L-gulonate reductase to gluconate (NADPH)
   H+ + 2-Dehydro-L-gulonate + Nicotinamide adenine dinucleotide phosphate - reduced → D-Gluconate + Nicotinamide adenine dinucleotide phosphate  (cytosol)
   Genes: ECO103_4681

111. 2-dehydro-L-gulonate reductase (NADH)
   Nicotinamide adenine dinucleotide - reduced + H+ + 2-Dehydro-L-gulonate → Nicotinamide adenine dinucleotide + L-Idonate  (cytosol)
   Genes: ECO103_4681

112. 2-dehydro-L-gulonate reductase (NADPH)
   H+ + 2-Dehydro-L-gulonate + Nicotinamide adenine dinucleotide phosphate - reduced → L-Idonate + Nicotinamide adenine dinucleotide phosphate  (cytosol)
   Genes: ECO103_4681

113. 2,5-diketo-D-gluconate reductase (NADH)
   Nicotinamide adenine dinucleotide - reduced + H+ + 2,5-diketo-D-gluconate → Nicotinamide adenine dinucleotide + 5-Dehydro-D-gluconate  (cytosol)
   Genes: ECO103_4681

114. 2,5-diketo-D-gluconate reductase (NADPH), EC 1.1.1, 1.1.1.215
   H+ + 2,5-diketo-D-gluconate + Nicotinamide adenine dinucleotide phosphate - reduced → Nicotinamide adenine dinucleotide phosphate + 5-Dehydro-D-gluconate  (cytosol)
   Genes: ECO103_4681

115. 2,3 dioxo-L-gulonate reductase, EC 1.1.1.130
   Nicotinamide adenine dinucleotide - reduced + H+ + 2,3-Dioxo-L-gulonate → Nicotinamide adenine dinucleotide + 3-Dehydro-L-gulonate  (cytosol)
   Genes: ECO103_4659

116. 3-keto-L-gulonate kinase, EC 2.7.1.53
   ATP + 3-Dehydro-L-gulonate → ADP + H+ + 3-keto-L-gulonate-6-phosphate  (cytosol)
   Genes: ECO103_4654

117. D(-)-tartrate dehydratase, EC 4.2.1.81
   D-tartrate → Oxaloacetate + H2O  (cytosol)
   Genes: ECO103_1752

118. L-fucose isomerase, EC 5.3.1.3
   L-Fucose ⇌ L-fuculose  (cytosol)
   Genes: ECO103_3345

119. L-fuculokinase, EC 2.7.1.51
   ATP + L-fuculose → L-Fuculose 1-phosphate + ADP + H+  (cytosol)
   Genes: ECO103_3346

120. fructose-1-phosphate kinase, EC 2.7.1.56
   ATP + D-Fructose 1-phosphate → D-Fructose 1,6-bisphosphate + H+ + ADP  (cytosol)
   Genes: ECO103_2643

121. fructoselysine 3-epimerase
   psicoselysine ⇌ fructoselysine  (cytosol)
   Genes: ECO103_4091

122. Fructoselysine Kinase
   ATP + fructoselysine → H+ + ADP + fructoselysine Phosphate  (cytosol)
   Genes: ECO103_4092

123. glycerol-2-phosphate phosphatase, EC 3.1.3.19
   Glycerol 2-phosphate + H2O → Glycerol + Phosphate  (cytosol)
   Genes: ECO103_3050

124. glycerol 2-phosphate phosphatase (periplasmic), EC 3.1.3.19
   Glycerol 2-phosphate + H2O → Glycerol + Phosphate  (periplasm)
   Genes: ECO103_4805

125. galactarate dehydratase, EC 4.2.1.42
   D-Galactarate → H2O + 5-Dehydro-4-deoxy-D-glucarate  (cytosol)
   Genes: ECO103_3873

126. 5-dehydro-4-deoxyglucarate aldolase, EC 4.1.2.20
   5-Dehydro-4-deoxy-D-glucarate → Pyruvate + 2-Hydroxy-3-oxopropanoate  (cytosol)
   Genes: ECO103_3871

127. hydroxypyruvate isomerase, EC 5.3.1.22
   Hydroxypyruvate ⇌ 2-Hydroxy-3-oxopropanoate  (cytosol)
   Genes: ECO103_0481

128. tartronate semialdehyde reductase, EC 1.1.1, 1.1.1.60
   Nicotinamide adenine dinucleotide - reduced + 2-Hydroxy-3-oxopropanoate + H+ ⇌ Nicotinamide adenine dinucleotide + (R)-Glycerate  (cytosol)
   Genes: ECO103_0482 or ECO103_3870

129. L-galactonate oxidoreductase, EC 1.1.1.
   Nicotinamide adenine dinucleotide + L-Galactonate → Nicotinamide adenine dinucleotide - reduced + D-Tagaturonate + H+  (cytosol)
   Genes: ECO103_5142

130. glucuronate isomerase (D-galacturonate), EC 5.3.1.12
   D-Galacturonate ⇌ D-Tagaturonate  (cytosol)
   Genes: ECO103_3837

131. tagaturonate reductase, EC 1.1.1.58
   Nicotinamide adenine dinucleotide + D-Altronate ⇌ Nicotinamide adenine dinucleotide - reduced + D-Tagaturonate + H+  (cytosol)
   Genes: ECO103_1651

132. galactonate dehydratase, EC 4.2.1.140, 4.2.1.6
   D-Galactonate → H2O + 2-Dehydro-3-deoxy-D-galactonate  (cytosol)
   Genes: ECO103_4466

133. 2-dehydro-3-deoxygalactonokinase, EC 2.7.1.178, 2.7.1.58
   2-Dehydro-3-deoxy-D-galactonate + ATP → ADP + H+ + 2-Dehydro-3-deoxy-D-galactonate 6-phosphate  (cytosol)
   Genes: ECO103_4464

134. aldose-1-epimerase, EC 5.1.3.3
   beta D-Galactose → D-Galactose  (periplasm)
   Genes: ECO103_0744

135. a-galactosidase (melibiose), EC 3.2.1.22
   H2O + Melibiose → D-Glucose + D-Galactose  (cytosol)
   Genes: ECO103_4871

136. galactokinase, EC 2.7.1.6
   ATP + D-Galactose ⇌ ADP + H+ + alpha-D-Galactose 1-phosphate  (cytosol)
   Genes: ECO103_2524 or ECO103_0745

137. glucarate dehydratase, EC 4.2.1.40
   D-Glucarate → H2O + 5-Dehydro-4-deoxy-D-glucarate  (cytosol)
   Genes: ECO103_3331 or ECO103_3330

138. Galactitol-1-phosphate dehydrogenase, EC 1.1.1.251, 1.1.1.
   Nicotinamide adenine dinucleotide + Galactitol 1-phosphate ⇌ Nicotinamide adenine dinucleotide - reduced + H+ + D-Tagatose 6-phosphate  (cytosol)
   Genes: ECO103_2565

139. Phosphofructokinase, EC 2.7.1.11, 2.7.1.144, 2.7.1.56
   ATP + D-Tagatose 6-phosphate → D-Tagatose 1,6-biphosphate + ADP + H+  (cytosol)
   Genes: ECO103_4612

140. glucuronate isomerase (D-glucuronate), EC 5.3.1.12
   D-Glucuronate ⇌ D-Fructuronate  (cytosol)
   Genes: ECO103_3837

141. Mannonate oxidoreductase, EC 1.1.1.57
   Nicotinamide adenine dinucleotide + D-Mannonate ⇌ Nicotinamide adenine dinucleotide - reduced + H+ + D-Fructuronate  (cytosol)
   Genes: ECO103_5104

142. Hydroxypyruvate reductase (NADH), EC 1.1.1.26, 1.1.1.29, 1.1.1.81
   Nicotinamide adenine dinucleotide - reduced + H+ + Hydroxypyruvate → Nicotinamide adenine dinucleotide + (R)-Glycerate  (cytosol)
   Genes: ECO103_1078 or ECO103_4681

143. Hydroxypyruvate reductase (NADPH), EC 1.1.1, 1.1.1.79, 1.1.1.81
   H+ + Hydroxypyruvate + Nicotinamide adenine dinucleotide phosphate - reduced → (R)-Glycerate + Nicotinamide adenine dinucleotide phosphate  (cytosol)
   Genes: ECO103_1078 or ECO103_4681

144. b-galactosidase, EC 3.2.1.108, 3.2.1.23
   Lactose + H2O → D-Glucose + D-Galactose  (cytosol)
   Genes: ECO103_0326

145. b-galactosidase, EC 3.2.1.108, 3.2.1.23
   H2O + Lactose → D-Glucose + D-Galactose  (periplasm)
   Genes: ECO103_2608

146. Lyxose isomerase, EC 5.3.1.-
   L-Lyxose → L-Xylulose  (cytosol)
   Genes: ECO103_4624

147. L-xylulokinase, EC 2.7.1.53
   L-Xylulose + ATP → L-Xylulose 5-phosphate + ADP + H+  (cytosol)
   Genes: ECO103_0064 or ECO103_4654

148. malate decarboxylating oxidoreductase (decarboxylating), EC 1.1.1.83
   Nicotinamide adenine dinucleotide + D-Malate → Nicotinamide adenine dinucleotide - reduced + Pyruvate + CO2  (cytosol)
   Genes: ECO103_1989

149. 2-O-alpha-mannosyl-6-phosphate-D-glycerate hydrolase, EC 3.2.1.170
   H2O + 2(alpha-D-Mannosyl-6-phosphate)-D-glycerate → (R)-Glycerate + D-Mannose 6-phosphate  (cytosol)
   Genes: ECO103_0726

150. mannose 6-phosphate phosphatase
   D-Mannose 6-phosphate + H2O → D-Mannose + Phosphate  (cytosol)
   Genes: ECO103_0866

151. hexokinase (D-mannose:ATP), EC 2.7.1.1, 2.7.1.7
   ATP + D-Mannose → D-Mannose 6-phosphate + H+ + ADP  (cytosol)

152. phosphomannomutase, EC 5.4.2.8
   D-Mannose 1-phosphate ⇌ D-Mannose 6-phosphate  (cytosol)
   Genes: ECO103_2527

153. D-mannonate hydrolyase, EC 4.2.1.8
   D-Mannonate → H2O + 2-Dehydro-3-deoxy-D-gluconate  (cytosol)
   Genes: ECO103_5103

154. 2-Oxobutanoate formate lyase, EC 2.3.1, 2.3.1.54
   2-Oxobutanoate + Coenzyme A → Propanoyl-CoA + Formate  (cytosol)
   Genes: ((ECO103_0945 and ECO103_3861) and ECO103_3158) or (ECO103_0945 and ECO103_3861)

155. Formyl-CoA Transferase, EC 2.8.3.16
   Oxalate + Formyl-CoA ⇌ Oxalyl-CoA + Formate  (cytosol)
   Genes: ECO103_2899

156. Oxalyl-CoA decarboxylase, EC 4.1.1.8
   H+ + Oxalyl-CoA → Formyl-CoA + CO2  (cytosol)
   Genes: ECO103_2898

157. Phosphoglycolate phosphatase, EC 3.1.3.18
   2-Phosphoglycolate + H2O → Phosphate + Glycolate  (cytosol)
   Genes: ECO103_4103

158. Glycolate oxidase
   Ubiquinone-8 + Glycolate → Ubiquinol-8 + Glyoxylate  (cytosol)
   Genes: ECO103_3656 and ECO103_3654 and ECO103_3655

159. Glycolate oxidase
   Menaquinone 8 + Glycolate → Menaquinol 8 + Glyoxylate  (cytosol)
   Genes: ECO103_3656 and ECO103_3654 and ECO103_3655

160. Glycolate oxidase
   2-Demethylmenaquinone 8 + Glycolate → 2-Demethylmenaquinol 8 + Glyoxylate  (cytosol)
   Genes: ECO103_3656 and ECO103_3654 and ECO103_3655

161. Phytase (periplasm)
   myo-Inositol hexakisphosphate + 6 H2O → myo-Inositol + 6 Phosphate  (periplasm)
   Genes: ECO103_1025

162. phosphopentomutase 2 (deoxyribose), EC 5.4.2.7
   2-Deoxy-D-ribose 1-phosphate ⇌ 2-Deoxy-D-ribose 5-phosphate  (cytosol)
   Genes: ECO103_5244

163. deoxyribose-phosphate aldolase, EC 4.1.2.4
   2-Deoxy-D-ribose 5-phosphate → Acetaldehyde + Glyceraldehyde 3-phosphate  (cytosol)
   Genes: ECO103_5242

164. Phenylpropanoate Dioxygenase, EC 1.14.12.19
   Nicotinamide adenine dinucleotide - reduced + O2 + H+ + Phenylpropanoate → cis-3-(3-carboxyethyl)-3,5-cyclohexadiene-1,2-diol + Nicotinamide adenine dinucleotide  (cytosol)
   Genes: ECO103_3055 and hcaF and ECO103_3060 and ECO103_3062

165. 2,3-dihydroxyphenylpropionate dehydrogenase, EC 1.3.1.87
   cis-3-(3-carboxyethyl)-3,5-cyclohexadiene-1,2-diol + Nicotinamide adenine dinucleotide → Nicotinamide adenine dinucleotide - reduced + 3-(2,3-Dihydroxyphenyl)propanoate + H+  (cytosol)
   Genes: ECO103_3061

166. ribose 1-phosphokinase
   alpha-D-Ribose 1-phosphate + ATP → H+ + ADP + D-Ribose 1,5-bisphosphate  (cytosol)

167. ribose-1,5-bisphosphokinase, EC 2.7.4.23
   D-Ribose 1,5-bisphosphate + ATP → 5-Phospho-alpha-D-ribose 1-diphosphate + ADP  (cytosol)
   Genes: ECO103_4847

168. ribose 5-phosphate phosphatase
   H2O + alpha-D-Ribose 5-phosphate → D-Ribose + Phosphate  (periplasm)
   Genes: ECO103_4805

169. L-rhamnose isomerase, EC 5.3.1.14
   L-Rhamnose ⇌ L-Rhamnulose  (cytosol)
   Genes: ECO103_4624

170. rhamnulokinase, EC 2.7.1.5
   ATP + L-Rhamnulose → ADP + H+ + L-Rhamnulose 1-phosphate  (cytosol)
   Genes: ECO103_4623

171. L(+)-tartrate dehydratase, EC 4.2.1.32
   L-tartrate → H2O + Oxaloacetate  (cytosol)
   Genes: ECO103_3741 and ECO103_3742

172. Taurine dioxygenase, EC 1.14.11.17
   O2 + Taurine + 2-Oxoglutarate → Sulfite + Succinate + H+ + Aminoacetaldehyde + CO2  (cytosol)
   Genes: ECO103_0347

173. alpha,alpha-trehalase (periplasm), EC 3.2.1.28
   H2O + Trehalose → 2 D-Glucose  (periplasm)
   Genes: ECO103_1299

174. UDP-N-acetyl-D-galactosamine pyrophosphohydrolase (periplasm), EC 3.6.1.45
   UDP-N-acetyl-D-galactosamine + H2O → UMP + 2 H+ + N-Acetyl-D-galactosamine 1-phosphate  (periplasm)
   Genes: ECO103_0456

175. N-acetyl-D-galactosamine 1-phosphatase (periplasm), EC 3.1.3.10
   N-Acetyl-D-galactosamine 1-phosphate + H2O → N-Acetyl-D-galactosamine + Phosphate  (periplasm)

176. UDP-N-acetyl-D-glucosamine pyrophosphohydrolase (periplasm), EC 3.6.1.45
   UDP-N-acetyl-D-glucosamine + H2O → UMP + 2 H+ + N-Acetyl-D-glucosamine 1-phosphate  (periplasm)
   Genes: ECO103_0456

177. N-acetyl-D-glucosamine 1-phosphatase (periplasm), EC 3.1.3.10
   N-Acetyl-D-glucosamine 1-phosphate + H2O → Phosphate + N-Acetyl-D-glucosamine  (periplasm)

178. UDPgalactose pyrophosphohydrolase, EC 3.6.1.45
   UDPgalactose + H2O → 2 H+ + UMP + alpha-D-Galactose 1-phosphate  (periplasm)
   Genes: ECO103_0456

179. D-galactose 1-phosphatase, EC 3.1.3.94
   alpha-D-Galactose 1-phosphate + H2O → Phosphate + D-Galactose  (periplasm)
   Genes: ECO103_1048

180. UDPglucose pyrophosphohydrolase, EC 3.6.1.45, 3.6.1.8, 3.6.1.9
   UDPglucose + H2O → UMP + 2 H+ + D-Glucose 1-phosphate  (periplasm)
   Genes: ECO103_0456

181. UDP-D-glucuronate pyrophosphohydrolase (periplasm)
   UDP-D-glucuronate + H2O → 2 H+ + UMP + D-Glucuronate 1-phosphate  (periplasm)
   Genes: ECO103_0456

182. Glucuronate 1-phosphate phosphatase (periplasm)
   D-Glucuronate 1-phosphate + H2O → D-Glucuronate + Phosphate  (periplasm)

183. Uridine hydrolase, EC 3.2.2.3
   Uridine + H2O → D-Ribose + Uracil  (cytosol)
   Genes: ECO103_2637 or ECO103_0658 or ECO103_0031

184. xylose isomerase, EC 5.3.1.5
   D-Xylose ⇌ D-Xylulose  (cytosol)
   Genes: ECO103_4669

185. xylulokinase, EC 2.7.1.17
   ATP + D-Xylulose → D-Xylulose 5-phosphate + ADP + H+  (cytosol)
   Genes: ECO103_0064 or ECO103_4670

186. D Tagatose 1 phosphate kinase
   D-Tagatose-1-phosphate + ATP → D-Tagatose 1,6-biphosphate + ADP + H+  (cytosol)
   Genes: ECO103_1915

187. chitobiose-6-phosphate hydrolase
   chitobiose-6-phosphate + H2O → N-Acetyl-D-glucosamine 6-phosphate + N-Acetyl-D-glucosamine  (cytosol)
   Genes: ECO103_1927 Closed in the default model.

188. 2hh24dd hydratase
   H2O + 2-Hydroxyhepta-2-4-dienedioate → 2,4-Dihydroxyhept-2-enedioate  (cytosol)
   Genes: ECO103_5132

189. 2-oxo-hept-3-ene-1,7-dioate hydratase
   H2O + 2-Hydroxyhepta-2-4-dienedioate ⇌ 2,4-Dihydroxyhept-2-enedioate  (cytosol)
   Genes: ECO103_5132

190. sucrose hydrolase, EC 2.4.1.10, 2.4.1.4, 2.4.1.9
   Sucrose + H2O → D-Glucose + D-Fructose  (cytosol)
   Genes: ECO103_2888

191. Salicin hydrolase, EC 3.2.1.21
   H2O + Salicin → 2 Hydroxymethyl phenol + D-Glucose  (cytosol)
   Genes: ECO103_1664

192. cellobiose hydrolase, EC 3.2.1.86
   Cellobiose 6 phosphate → D-Glucose 6-phosphate + D-Glucose  (cytosol)
   Genes: ECO103_1664

193. cellobiose hydrolase, EC 3.2.1.21, 3.2.1.74
   Cellobiose → 2 D-Glucose  (cytosol)
   Genes: ECO103_1664

194. L-fucose isomerase, EC 5.3.1.3
   D-Arabinose ⇌ D-Ribulose  (cytosol)
   Genes: ECO103_3345

195. Galactosamine-6-phosphate isomerase
   N Acetyl D galactosamine 6 phosphate → D-Tagatose 6-phosphate  (cytosol)
   Genes: ECO103_3888

196. gamma-glutamyl-gamma aminobutyric acid dehydrogenase, EC 1.2.1.-
   Nicotinamide adenine dinucleotide phosphate + H2O + gamma-glutamyl-gamma-butyraldehyde ⇌ gamma-glutamyl-gamma aminobutyric acid + 2 H+ + Nicotinamide adenine dinucleotide phosphate - reduced  (cytosol)
   Genes: ECO103_1464

197. gamma-glutamyl-gamma-aminobutyric acid hydrolase, EC 3.5.1.94
   gamma-glutamyl-gamma aminobutyric acid + H2O → L-Glutamate + 4-Aminobutanoate  (cytosol)
   Genes: ECO103_1462

198. gamma glutamyl putrescine synthase, EC 6.3.1.11
   Putrescine + ATP + L-Glutamate → H+ + gamma-glutamyl-putrescine + ADP + Phosphate  (cytosol)
   Genes: ECO103_1461

199. gamma glutamyl putrescine oxidase
   O2 + gamma-glutamyl-putrescine + H2O → Ammonium + Hydrogen peroxide + gamma-glutamyl-gamma-butyraldehyde  (cytosol)
   Genes: ECO103_1465